A KEGG organism pathway
Organism: Enterobacter hormaechei subsp. hoffmannii ECNIH3 (Prokaryotes > Bacteria > Enterobacteria > Enterobacter)
Derived from the reference map by orthology, which does not show that the pathway is active here.

## Reaction sequence 1
(1) Malonyl-[acyl-carrier protein] => Malonyl-[acp] methyl ester. S-Adenosyl-L-methionine + Malonyl-[acyl-carrier protein] <=> S-Adenosyl-L-homocysteine + Malonyl-[acp] methyl ester (R09543, EC 2.1.1.197). Catalysed by malonyl-CoA O-methyltransferase: ECNIH3_06655.
(2) Malonyl-[acp] methyl ester => 3-Ketoglutaryl-[acp] methyl ester. Malonyl-[acp] methyl ester + Malonyl-[acyl-carrier protein] <=> 3-Ketoglutaryl-[acp] methyl ester + CO2 + Acyl-carrier protein (R10115, EC 2.3.1.179, 2.3.1.41). Catalysed by 3-oxoacyl-[acyl-carrier-protein] synthase I: ECNIH3_15250, ECNIH3_20820; 3-oxoacyl-[acyl-carrier-protein] synthase II: ECNIH3_08255, ECNIH3_20835.
(3) 3-Ketoglutaryl-[acp] methyl ester => 3-Hydroxyglutaryl-[acp] methyl ester. 3-Ketoglutaryl-[acp] methyl ester + NADPH + H+ <=> 3-Hydroxyglutaryl-[acp] methyl ester + NADP+ (R10116, EC 1.1.1.100). Catalysed by 3-oxoacyl-[acyl-carrier protein] reductase: ECNIH3_05875, fabG (ECNIH3_08245), fabG (ECNIH3_20830).
(4) 3-Hydroxyglutaryl-[acp] methyl ester => Enoylglutaryl-[acp] methyl ester. 3-Hydroxyglutaryl-[acp] methyl ester <=> Enoylglutaryl-[acp] methyl ester + H2O (R10117, EC 4.2.1.59). Catalysed by 3-hydroxyacyl-[acyl-carrier-protein] dehydratase: ECNIH3_04105.
(5) Enoylglutaryl-[acp] methyl ester => Glutaryl-[acp] methyl ester. Enoylglutaryl-[acp] methyl ester + NADPH + H+ <=> Glutaryl-[acp] methyl ester + NADP+ (R10118, EC 1.3.1.10). Catalysed by enoyl-[acyl-carrier protein] reductase I: ECNIH3_11635.
(6) Glutaryl-[acp] methyl ester => 3-Ketopimeloyl-[acp] methyl ester. Glutaryl-[acp] methyl ester + Malonyl-[acyl-carrier protein] <=> 3-Ketopimeloyl-[acp] methyl ester + CO2 + Acyl-carrier protein (R10119, EC 2.3.1.179, 2.3.1.41). Catalysed by 3-oxoacyl-[acyl-carrier-protein] synthase I: ECNIH3_15250, ECNIH3_20820; 3-oxoacyl-[acyl-carrier-protein] synthase II: ECNIH3_08255, ECNIH3_20835.
(7) 3-Ketopimeloyl-[acp] methyl ester => 3-Hydroxypimeloyl-[acp] methyl ester. 3-Ketopimeloyl-[acp] methyl ester + NADPH + H+ <=> 3-Hydroxypimeloyl-[acp] methyl ester + NADP+ (R10120, EC 1.1.1.100). Catalysed by 3-oxoacyl-[acyl-carrier protein] reductase: ECNIH3_05875, fabG.
(8) 3-Hydroxypimeloyl-[acp] methyl ester => Enoylpimeloyl-[acp] methyl ester. 3-Hydroxypimeloyl-[acp] methyl ester <=> Enoylpimeloyl-[acp] methyl ester + H2O (R10121, EC 4.2.1.59). Catalysed by 3-hydroxyacyl-[acyl-carrier-protein] dehydratase: ECNIH3_04105.
(9) Enoylpimeloyl-[acp] methyl ester => Pimeloyl-[acyl-carrier protein] methyl ester. Enoylpimeloyl-[acp] methyl ester + NADPH + H+ <=> Pimeloyl-[acyl-carrier protein] methyl ester + NADP+ (R10122, EC 1.3.1.10). Catalysed by enoyl-[acyl-carrier protein] reductase I: ECNIH3_11635.
(10) Pimeloyl-[acyl-carrier protein] methyl ester => Pimeloyl-[acyl-carrier protein]. Pimeloyl-[acyl-carrier protein] methyl ester + H2O <=> Pimeloyl-[acyl-carrier protein] + Methanol (R09725, EC 3.1.1.85). Catalysed by pimeloyl-[acyl-carrier protein] methyl ester esterase: ECNIH3_20480.

## Reaction sequence 2
(1) Pimeloyl-[acyl-carrier protein] => 8-Amino-7-oxononanoate. Pimeloyl-[acyl-carrier protein] + L-Alanine <=> 8-Amino-7-oxononanoate + Acyl-carrier protein + CO2 (R10124, EC 2.3.1.47). Catalysed by 8-amino-7-oxononanoate synthase: ECNIH3_06650.
(2) New starting compound: Pimeloyl-CoA => 8-Amino-7-oxononanoate. Pimeloyl-CoA + L-Alanine <=> 8-Amino-7-oxononanoate + CoA + CO2 (R03210, EC 2.3.1.47). Catalysed by 8-amino-7-oxononanoate synthase: ECNIH3_06650.
(3) 8-Amino-7-oxononanoate => 7,8-Diaminononanoate. S-Adenosyl-L-methionine + 8-Amino-7-oxononanoate <=> S-Adenosyl-4-methylthio-2-oxobutanoate + 7,8-Diaminononanoate (R03231, EC 2.6.1.62). Catalysed by adenosylmethionine---8-amino-7-oxononanoate aminotransferase: ECNIH3_06640.
(4) 7,8-Diaminononanoate => Dethiobiotin. ATP + 7,8-Diaminononanoate + CO2 <=> ADP + Orthophosphate + Dethiobiotin (R03182, EC 6.3.3.3). Catalysed by dethiobiotin synthetase: bioD (ECNIH3_06660), ECNIH3_09770.
(5) Dethiobiotin => Biotin. Dethiobiotin + Sulfur donor + 2 S-Adenosyl-L-methionine + 2 e- + 2 H+ <=> Biotin + 2 L-Methionine + 2 5'-Deoxyadenosine (R01078, EC 2.8.1.6). Catalysed by biotin synthase: ECNIH3_06645.

## Further reactions
  8-Amino-7-(carboxyamino)nonanoate => Dethiobiotin. 8-Amino-7-(carboxyamino)nonanoate + ATP <=> Dethiobiotin + ADP + Orthophosphate (R12934, EC 6.3.3.3). Catalysed by dethiobiotin synthetase: bioD, ECNIH3_09770.
  Biotin => Biotinyl-5'-AMP. ATP + Biotin <=> Diphosphate + Biotinyl-5'-AMP (R01074, EC 6.3.4.15). Catalysed by BirA family transcriptional regulator, biotin operon repressor / biotin---[acetyl-CoA-carboxylase] ligase: ECNIH3_21055.
  Biotinyl-5'-AMP => Holo-[carboxylase]. Biotinyl-5'-AMP + Apo-[carboxylase] <=> AMP + Holo-[carboxylase] (R05145, EC 6.3.4.15). Catalysed by BirA family transcriptional regulator, biotin operon repressor / biotin---[acetyl-CoA-carboxylase] ligase: ECNIH3_21055.
  Biotin sulfoxide => Biotin. Biotin sulfoxide + NADPH + H+ <=> Biotin + NADP+ + H2O (R10127, EC 1.-.-.-). Catalysed by biotin/methionine sulfoxide reductase: ECNIH3_01295.

This pathway is Biotin metabolism - Enterobacter hormaechei subsp. hoffmannii ECNIH3.
KEGG pathway ecla00780
Class: Metabolism > Metabolism of cofactors and vitamins

Biotin (vitamin H or vitamin B7) is the essential cofactor of biotin-dependent carboxylases, such as pyruvate carboxylase and acetyl-CoA carboxylase. Mammals cannot synthesize biotin, while in bacteria, fungi, and plants it is synthesized from pimelate thioester through different pathways. In E. coli and many organisms, pimelate thioester is derived from malonyl-ACP. The pathway starts with the methylation to malonyl-ACP methyl ester, followed by the fatty acid chain elongation cycle to form pimeloyl-ACP methyl ester, which is then demethylated to form pimeloyl-ACP. Pimeloyl-ACP is converted to biotin through the final four steps in the biotin bicyclic ring assembly, which are conserved among biotin-producing organisms. In B. subtilis, biotin is derived from pimeloyl-ACP formed by oxidative cleavage of long-chain acyl-ACPs. Some bacteria synthesize biotin from pimeloyl-CoA derived from pimelate. Biotin is covalently attached to biotin-dependent carboxylase by biotin protein ligase, also known as holocarboxylase synthase in mammals, to form an active holocarboxylase. After degradation of the biotinylated carboxylase into biocytin, it is further degraded by biotinidase to release free biotin, which is recycled in holocarboxylase synthesis. Biotin is catabolized by beta-oxidation of the valeric acid side chain or oxidation of sulfur in the heterocyclic ring.

## Modules complete in this genome
  Biotin biosynthesis, pimeloyl-ACP/CoA => biotin (M00123)
  Pimeloyl-ACP biosynthesis, BioC-BioH pathway, malonyl-ACP => pimeloyl-ACP (M00572)
